1262888.0 (lanl/friendlyNets): Pyrimidine metabolism
Organism: Eubacterium sp. CAG:274
49 reactions and 29 genes.
The model file names no subsystems; reactions are grouped by the subsystem or pathway that their identifiers have in BiGG, VMH, KEGG or MetaCyc, so a group may be only a fragment of its pathway.

- ATP + CMP + H+ <=> ADP + CDP in the cytosol. ATP:CMP phosphotransferase (EC 2.7.4.14, 2.7.4.25), encoded by CDC19099.1 or CDC20823.1 or CDC21494.1 or CDC18323.1.
- CDP + trdrd => H2O + dCDP + trdox in the cytosol. 2'-Deoxycytidine diphosphate:oxidized-thioredoxin 2'-oxidoreductase (EC 1.17.4.1), no gene assigned.
- dCMP + ATP + H+ <=> dCDP + ADP in the cytosol. ATP:dCMP phosphotransferase (EC 2.7.4.14, 2.7.4.25), encoded by CDC19099.1 or CDC20823.1 or CDC21494.1 or CDC18323.1.
- dCTP + Cytidine <=> CMP + H+ + dCDP in the cytosol. dCTP:cytidine 5'-phosphotransferase (EC 2.7.1.48), encoded by CDC20933.1.
- Uridine + dCTP <=> H+ + UMP + dCDP in the cytosol. dCTP:uridine 5'-phosphotransferase (EC 2.7.1.48), encoded by CDC20933.1.
- dATP + Uridine <=> dADP + H+ + UMP in the cytosol. dATP:uridine 5'-phosphotransferase (EC 2.7.1.48), encoded by CDC20933.1.
- H2O + UMP => Phosphate + Uridine in the cytosol. Uridine 5'-monophosphate phosphohydrolase (EC 3.1.3.5), encoded by CDC21410.1.
- Uridine + TTP => H+ + UMP + dTDP in the cytosol. dTTP:uridine 5'-phosphotransferase (EC 2.7.1.48), encoded by CDC20933.1.
- dGTP + Uridine <=> H+ + UMP + dGDP in the cytosol. dGTP:uridine 5'-phosphotransferase (EC 2.7.1.48), encoded by CDC20933.1.
- ATP + H+ + UMP <=> ADP + UDP in the cytosol. ATP:UMP phosphotransferase (EC 2.7.4.14, 2.7.4.22, 2.7.4.4), encoded by CDC18251.1.
- Uridine + dUTP <=> H+ + UMP + dUDP in the cytosol. dUTP:uridine 5'-phosphotransferase (EC 2.7.1.48), encoded by CDC20933.1.
- dUTP + Cytidine <=> dUDP + CMP + H+ in the cytosol. dUTP:cytidine 5'-phosphotransferase (EC 2.7.1.48), encoded by CDC20933.1.
- ATP + H+ + dUMP <=> ADP + dUDP in the cytosol. ATP:dUMP phosphotransferase (EC 2.7.4.4, 2.7.4.9), encoded by CDC18893.1.
- dGTP + Cytidine <=> CMP + H+ + dGDP in the cytosol. dGTP:cytidine 5'-phosphotransferase (EC 2.7.1.48), encoded by CDC20933.1.
- ATP + H+ + dTMP <=> ADP + dTDP in the cytosol. ATP:dTMP phosphotransferase (EC 2.7.4.12, 2.7.4.13, 2.7.4.9), encoded by CDC18893.1.
- ATP + dTDP => ADP + TTP in the cytosol. ATP:dTDP phosphotransferase (EC 2.7.4.6), no gene assigned.
- TTP + Cytidine => CMP + H+ + dTDP in the cytosol. dTTP:cytidine 5'-phosphotransferase (EC 2.7.1.48), encoded by CDC20933.1.
- UTP + Uridine => UDP + H+ + UMP in the cytosol. UTP:uridine 5'-phosphotransferase (EC 2.7.1.48), encoded by CDC20933.1.
- Phosphate + Uridine <=> Uracil + Ribose 1-phosphate in the cytosol. Uridine:phosphate alpha-D-ribosyltransferase (EC 2.4.2.2, 2.4.2.3), encoded by CDC19935.1.
- Uracil + PRPP => PPi + H+ + UMP in the cytosol. UMP:diphosphate phospho-alpha-D-ribosyltransferase (EC 2.4.2.9), encoded by CDC19928.1.
- Phosphate + Deoxyuridine <=> Uracil + deoxyribose-1-phosphate in the cytosol. deoxyuridine:orthophosphate 2-deoxy-D-ribosyltransferase (EC 2.4.2.1, 2.4.2.23, 2.4.2.3), encoded by CDC19935.1 or CDC19917.1.
- Thymidine + Phosphate <=> Thymine + deoxyribose-1-phosphate in the cytosol. thymidine:phosphate deoxy-alpha-D-ribosyltransferase (EC 2.4.2.2, 2.4.2.4), encoded by CDC19935.1.
- Phosphate + Cytidine <=> Cytosine + Ribose 1-phosphate in the cytosol. Cytidine:orthophosphate alpha-D-ribosyltransferase (EC 2.4.2.2), encoded by CDC19935.1.
- dATP + Cytidine <=> CMP + H+ + dADP in the cytosol. dATP:cytidine 5'-phosphotransferase (EC 2.7.1.48), encoded by CDC20933.1.
- NADPH + H+ + trdox <=> NADP + trdrd in the cytosol. NADPH:oxidized-thioredoxin oxidoreductase (EC 1.6.4.5, 1.8.1.9), encoded by CDC21271.1 or CDC18567.1.
- trdrd + CTP => trdox + H2O + dCTP in the cytosol. 2'-Deoxyuridine 5'-triphosphate:oxydized-thioredoxin 2'-oxidoreductase (EC 1.17.4.2), encoded by CDC19969.1 or CDC20522.1.
- UTP + trdrd => H2O + dUTP + trdox in the cytosol. 2'-Deoxyuridine 5'-triphosphate:oxydized-thioredoxin 2'-oxidoreductase (EC 1.17.4.2), encoded by CDC19969.1 or CDC20522.1.
- H2O + dUTP => PPi + 2 H+ + dUMP in the cytosol. dUTP nucleotidohydrolase (EC 3.6.1.19, 3.6.1.23), encoded by CDC21605.1.
- H2O + dUMP => Phosphate + Deoxyuridine in the cytosol. 2'-Deoxyuridine 5'-monophosphate phosphohydrolase (EC 3.1.3.5), encoded by CDC21410.1.
- ATP + Deoxyuridine => ADP + H+ + dUMP in the cytosol. ATP:deoxyuridine 5'-phosphotransferase (EC 2.7.1.21), no gene assigned.
- 5-10-Methylenetetrahydrofolate + dUMP => dTMP + Dihydrofolate in the cytosol. 5,10-Methylenetetrahydrofolate:dUMP C-methyltransferase (EC 2.1.1.45), no gene assigned.
- dTMP + H2O => Phosphate + Thymidine in the cytosol. Thymidylate 5'-phosphohydrolase (EC 3.1.3.35, 3.1.3.5), encoded by CDC21410.1.
- ATP + CDP => ADP + CTP in the cytosol. ATP:CDP phosphotransferase (EC 2.7.4.6), no gene assigned.
- H2O + CTP => PPi + CMP + 2 H+ in the cytosol. CTP diphosphohydrolase (diphosphate-forming) (EC 3.6.1.-, 3.6.1.65, 3.6.1.8), encoded by CDC21306.1.
- H2O + dCMP => Deoxycytidine + Phosphate in the cytosol. 2'-Deoxycytidine 5'-monophosphate phosphohydrolase (EC 3.1.3.-, 3.1.3.5), encoded by CDC21410.1.
- H2O + H+ + Deoxycytidine => Deoxyuridine + NH3 in the cytosol. Deoxycytidine aminohydrolase (EC 3.5.4.14, 3.5.4.5), encoded by CDC20923.1.
- H2O + H+ + dCMP => dUMP + NH3 in the cytosol. dCMP aminohydrolase (EC 3.5.4.12), encoded by CDC21606.1 or CDC19584.1.
- S-Dihydroorotate + H2O <=> N-Carbamoyl-L-aspartate + H+ in the cytosol. (S)-Dihydroorotate amidohydrolase (EC 3.5.2.3), encoded by CDC18395.1.
- H2O + CMP => Phosphate + Cytidine in the cytosol. Cytidine-5'-monophosphate phosphohydrolase (EC 3.1.3.5, 3.1.3.91), encoded by CDC21410.1.
- H2O + H+ + Cytidine => NH3 + Uridine in the cytosol. Cytidine aminohydrolase (EC 3.5.4.5), encoded by CDC20923.1.
- H2O + 2 ATP + L-Glutamine + H2CO3 => 2 ADP + Phosphate + L-Glutamate + 2 H+ + Carbamoylphosphate in the cytosol. hydrogen-carbonate:L-glutamine amido-ligase (ADP-forming, carbamate-phosphorylating) (EC 6.3.5.5), encoded by CDC18387.1 and CDC18393.1.
- L-Aspartate + Carbamoylphosphate => Phosphate + H+ + N-Carbamoyl-L-aspartate in the cytosol. Carbamoyl-phosphate:L-aspartate carbamoyltransferase (EC 2.1.3.2), encoded by CDC18396.1.
- NAD + S-Dihydroorotate <=> NADH + H+ + Orotate in the cytosol. (S)-dihydroorotate:NAD+ oxidoreductase (EC 1.3.1.14, 1.3.3.2), encoded by CDC18624.1 or CDC18625.1.
- Orotate + PRPP => PPi + H+ + Orotidylic acid in the cytosol. Orotidine-5'-phosphate:diphosphate phospho-alpha-D-ribosyl-transferase (EC 2.4.2.10), encoded by CDC19438.1.
- Orotidylic acid + H+ => UMP + CO2 in the cytosol. orotidine-5'-phosphate carboxy-lyase (UMP-forming) (EC 4.1.1.23), encoded by CDC18394.1.
- ATP + UDP => ADP + UTP in the cytosol. ATP:UDP phosphotransferase (EC 2.7.4.6), no gene assigned.
- H2O + UTP => PPi + 2 H+ + UMP in the cytosol. Uridine triphosphate pyrophosphohydrolase (EC 3.6.1.19, 3.6.1.8), encoded by CDC21306.1.
- H2O + ATP + L-Glutamine + UTP => ADP + Phosphate + L-Glutamate + CTP + 2 H+ in the cytosol. UTP:L-glutamine amido-ligase (ADP-forming) (EC 6.3.4.2), encoded by CDC19370.1.
- ATP + NH3 + UTP => ADP + Phosphate + CTP + 2 H+ in the cytosol. UTP:ammonia ligase(ADP-forming) (EC 6.3.4.2), encoded by CDC19370.1.